Pathway: Tryptophan metabolism - Arthrobacter alpinus R3.8
KEGG pathway aaq00380
Organism: Arthrobacter alpinus R3.8 (Prokaryotes > Bacteria > Actinomycetota > Arthrobacter)
The steps and any description are KEGG's general ones. This genome's genes are matched to them by orthology.
Class: Metabolism > Amino acid metabolism

[Reactions]
L-Tryptophan => L-Formylkynurenine. L-Tryptophan + Oxygen <=> L-Formylkynurenine (R00678, EC 1.13.11.11). Catalysed by tryptophan 2,3-dioxygenase: AOC05_17575.
3-Hydroxy-L-kynurenine => 3-Hydroxyanthranilate. 3-Hydroxy-L-kynurenine + H2O <=> 3-Hydroxyanthranilate + L-Alanine (R02668, EC 3.7.1.3). Catalysed by kynureninase: AOC05_17085.
3-Hydroxyanthranilate => Cinnavalininate. 2 3-Hydroxyanthranilate + 4 Oxygen <=> Cinnavalininate + 2 Superoxide + 2 Hydrogen peroxide + 2 H+ (R02670, EC 1.11.1.6). Catalysed by catalase: AOC05_13340, AOC05_18095.
Indole-3-acetaldehyde => Indole-3-acetate. Indole-3-acetaldehyde + NAD+ + H2O <=> Indole-3-acetate + NADH + H+ (R02678, EC 1.2.1.3). Catalysed by aldehyde dehydrogenase (NAD+): AOC05_07845, AOC05_00390, AOC05_00435, AOC05_00910, AOC05_01330.
L-Formylkynurenine => Formylanthranilate. L-Formylkynurenine + H2O <=> Formylanthranilate + L-Alanine (R03936, EC 3.7.1.3). Catalysed by kynureninase: AOC05_17085.
L-Kynurenine => Anthranilate. L-Kynurenine + H2O <=> Anthranilate + L-Alanine (R00987, EC 3.7.1.3). Catalysed by kynureninase: AOC05_17085.
2-Oxoadipate => Glutaryl-CoA. 2-Oxoadipate + CoA + NAD+ <=> Glutaryl-CoA + CO2 + NADH + H+ (R01933, EC 1.2.1.-). Catalysed by dihydrolipoyl dehydrogenase: AOC05_05165.
Glutaryl-CoA => Crotonoyl-CoA. Glutaryl-CoA + Electron-transferring flavoprotein <=> Crotonoyl-CoA + Reduced electron-transferring flavoprotein + CO2 (R02488, EC 1.3.8.6). Catalysed by glutaryl-CoA dehydrogenase: AOC05_03515, AOC05_08685, AOC05_17690.
Crotonoyl-CoA => (S)-3-Hydroxybutanoyl-CoA. (S)-3-Hydroxybutanoyl-CoA <=> Crotonoyl-CoA + H2O (R03026, EC 4.2.1.17). Catalysed by 3-hydroxyacyl-CoA dehydrogenase / enoyl-CoA hydratase / 3-hydroxybutyryl-CoA epimerase: AOC05_11275.
(S)-3-Hydroxybutanoyl-CoA => Acetoacetyl-CoA. (S)-3-Hydroxybutanoyl-CoA + NAD+ <=> Acetoacetyl-CoA + NADH + H+ (R01975, EC 1.1.1.35). Catalysed by 3-hydroxyacyl-CoA dehydrogenase: AOC05_15220; 3-hydroxyacyl-CoA dehydrogenase / enoyl-CoA hydratase / 3-hydroxybutyryl-CoA epimerase: AOC05_11275.
Acetoacetyl-CoA => Acetyl-CoA. 2 Acetyl-CoA <=> CoA + Acetoacetyl-CoA (R00238, EC 2.3.1.9). Catalysed by acetyl-CoA C-acetyltransferase: AOC05_06680, AOC05_11280, AOC05_12870, AOC05_01135, AOC05_01140, AOC05_06820.
5-Hydroxyindoleacetaldehyde => 5-Hydroxyindoleacetate. 5-Hydroxyindoleacetaldehyde + NAD+ + H2O <=> 5-Hydroxyindoleacetate + H+ + NADH (R04903, EC 1.2.1.3). Catalysed by aldehyde dehydrogenase (NAD+): AOC05_07845, AOC05_00390, AOC05_00435, AOC05_00910, AOC05_01330.
